1415775.6 (emmamglass/Bacterial_Pathogens_GENRE_Database): Glyoxylate and dicarboxylate metabolism
Organism: Clostridium baratii str. Sullivan
7 reactions and 13 genes.
The model file names no subsystems; reactions are grouped by the subsystem or pathway that their identifiers have in BiGG, VMH, KEGG or MetaCyc, so a group may be only a fragment of its pathway.
Gene identifiers with a prefix, such as cbv:U729_2512, appear to be sequence matches in KEGG and can belong to other species.

- 4-Hydroxy-2-oxoglutarate <=> Glyoxalate + Pyruvate in the cytosol. 2-Keto-4-Hydroxyglutaric Aldolase (EC 4.1.3.16, 4.1.3.42), encoded by cbv:U729_2512 or cbv:U729_2951.
- NAD + Glycolate <=> NADH + Glyoxalate + H+ in the cytosol. Glycolate dehydrogenase (NAD) (EC 1.1.1.26, 1.1.1.29, 1.1.99.14), encoded by cbv:U729_6.
- 2-Phosphoglycolate + H2O => Glycolate + Phosphate in the cytosol. Phosphoglycolate Phosphatase, Glyoxysomal (EC 3.1.3.18), encoded by ega:AL523_08675 or bpb:bpr_I0670.
- O2 + Glycolate => H2O2 + Glyoxalate in the cytosol. (S)-2-Hydroxy-Acid Oxidase (EC 1.1.3.15), encoded by cbv:U729_1781 or bts:Btus_1991.
- 1,2-Ethanediol + NAD <=> NADH + H+ + Glycolaldehyde in the cytosol. 1,2-Ethanediol:Nad+ Oxidoreductase (EC 1.1.1.77), encoded by cbv:U729_293.
- 2 H2O2 => 2 H2O + O2 in the cytosol. CAT (EC 1.11.1.21, 1.11.1.6), encoded by cbv:U729_265 or cbv:U729_276 or rsa:RSal33209_0845.
- NAD + Glycine + Tetrahydrofolate <=> NADH + CO2 + NH3 + 5-10-Methylenetetrahydrofolate in the cytosol. Aminomethyltransferase (EC 1.4.4.2, 1.8.1.4, 2.1.2.10), encoded by cbv:U729_2127 or mhd:Marky_1857.